One subsystem of AGORA2 Clostridium sp BNL1100, a genome-scale metabolic model of Clostridium sp BNL1100, version 2.01: 14 reactions and 26 genes.

reaction | equation | compartment | EC | gene rule | PMID
aldehyde dehydrogenase (aminoacetaldehyde, nad[c]) | Aminoacetaldehyde + H2O + NAD+ ⇌ Glycine + 2 H+ + NADH | cytosol | 1.2.1.3 | CLO1100_RS02895 | -
acetaldehyde dehydrogenase (acetylating) | Acetaldehyde + CoA + NAD+ ⇌ Acetyl-CoA + H+ + NADH | cytosol | 1.2.1.10 | CLO1100_RS18610 or CLO1100_RS19355 | -
Pyruvate-flavodoxin oxidoreductase (EC 1.2.7.-) | Acetyl-CoA + CO2 + Reduced ferredoxin ⇌ CoA + Oxidized ferredoxin + H+ + Pyruvate | cytosol | 1.2.7.1 | CLO1100_RS19515 or CLO1100_RS19500 or CLO1100_RS19505 or (CLO1100_RS13975 or CLO1100_RS00090) | -
pyruvate formate lyase | CoA + Pyruvate → Acetyl-CoA + Formate | cytosol | 2.3.1.54 | (CLO1100_RS03030 or CLO1100_RS12885) or CLO1100_RS03035 | -
phosphotransacetylase | Acetyl-CoA + phosphate ⇌ Acetyl phosphate + CoA | cytosol | 2.3.1.8 | CLO1100_RS12265 | -
acetate kinase | Acetate + ATP ⇌ Acetyl phosphate + ADP | cytosol | 2.7.2.1 | CLO1100_RS12260 | -
alcohol dehydrogenase (glycerol) | D-Glyceraldehyde + H+ + NADH ⇌ Glycerol + NAD+ | cytosol | 1.1.1.1 | CLO1100_RS13665 or CLO1100_RS14345 or CLO1100_RS19355 or CLO1100_RS15715 or CLO1100_RS15395 or CLO1100_RS14880 or CLO1100_RS18610 or CLO1100_RS18605 | -
alcohol dehydrogenase (butanol) | butanol + NAD+ ⇌ Butanal + H+ + NADH | cytosol | 1.1.1.- | CLO1100_RS18945 and unknown gene | -
Hydroxyacylglutathione Hydrolase | H2O + (R)-S-lactoylglutathionate(1-) → Reduced glutathione + H+ + D-lactate | cytosol | 3.1.2.6 | CLO1100_RS11070 | -
L-Lactate dehydrogenase, irreversible | 2 Ferricytochrome c + L-lactate → 2 Ferrocytochrome C + 2 H+ + Pyruvate | cytosol | - | CLO1100_RS00650 or CLO1100_RS03525 | -
L-Lactate dehydrogenase (ubiquinone) | L-lactate + Ubiquinone-8 → Pyruvate + Ubiquinol-8 | cytosol | 1.1.2.3 | CLO1100_RS03525 or CLO1100_RS00650 | -
L-Lactate dehydrogenase (menaquinone) | L-lactate + Menaquinone 8 → Menaquinol 8 + Pyruvate | cytosol | 1.1.2.3 | CLO1100_RS00650 or CLO1100_RS03525 | -
Malic Enzyme (NADP) | L-malate + NADP+ → CO2 + NADPH + Pyruvate | cytosol | 1.1.1.40 | CLO1100_RS00655 | -
Methylglyoxal Synthase | Dihydroxyacetone phosphate → methylglyoxal + phosphate | cytosol | 4.2.3.3 | CLO1100_RS05335 or CLO1100_RS03165 | -

Genes: CLO1100_RS02895, CLO1100_RS18610, CLO1100_RS19355, CLO1100_RS12260, CLO1100_RS13665, CLO1100_RS14345, CLO1100_RS15715, CLO1100_RS15395, CLO1100_RS14880, CLO1100_RS18605, CLO1100_RS18945, CLO1100_RS11070, CLO1100_RS00650, CLO1100_RS03525, CLO1100_RS00655, CLO1100_RS05335, CLO1100_RS03165, CLO1100_RS03030, CLO1100_RS12885, CLO1100_RS03035, CLO1100_RS19515, CLO1100_RS19500, CLO1100_RS19505, CLO1100_RS13975, CLO1100_RS00090, CLO1100_RS12265

Subsystem: Pyruvate metabolism